One subsystem of Generated by homology with MetaCyc database (JunGeng/Microbiota-D3), a genome-scale metabolic model of an organism or community that the file does not name: 4 reactions and 3 genes.

1. 2'-deoxycytidine deaminase, EC 3.5.4.5
   2'-deoxycytidine + H+ + H2O → ammonium + 2'-deoxyuridine  (system)
   Genes: WP_004610340.1

2. 2'-deoxyuridine kinase;2''-deoxyuridine kinase;2'-deoxyuridinee kinase, EC 2.7.1.145, 2.7.1.21
   ATP + 2'-deoxyuridine → ADP + dUMP + H+  (system)
   Genes: WP_004610707.1

3. dTMP synthase;thymidylate synthase;5,10-methylenetetrahydrofolate:dUMP C-methyltransferase, EC 2.1.1.45
   dUMP + (-)CH2H4folate → DIHYDROFOLATE-GLU-N + dTMP  (system)
   Genes: WP_004610277.1

4. thymidine kinase, EC 2.7.1.145, 2.7.1.21
   ATP + thymidine → ADP + H+ + dTMP  (system)
   Genes: WP_004610707.1

Subsystem: pyrimidine deoxyribonucleosides salvage